Terpenoid backbone biosynthesis - Bacillus sp. SD-4
KEGG pathway basd00900
Organism: Bacillus sp. SD-4 (Prokaryotes > Bacteria > Bacilli > Bacillus)
Projected from a reference pathway through KEGG orthologs, so not all of it need apply to this organism.
Class: Metabolism > Metabolism of terpenoids and polyketides

C5 isoprenoid biosynthesis, non-mevalonate pathway (module M00096, complete in this genome)
(1) D-Glyceraldehyde 3-phosphate + Pyruvate <=> 1-Deoxy-D-xylulose 5-phosphate. Pyruvate + D-Glyceraldehyde 3-phosphate <=> 1-Deoxy-D-xylulose 5-phosphate + CO2 (R05636, EC 2.2.1.7). Catalysed by 1-deoxy-D-xylulose-5-phosphate synthase: dxs (LCG60_01990).
(2) 1-Deoxy-D-xylulose 5-phosphate => 2-C-Methyl-D-erythritol 4-phosphate. 2-C-Methyl-D-erythritol 4-phosphate + NADP+ <=> 1-Deoxy-D-xylulose 5-phosphate + NADPH + H+ (R05688, EC 1.1.1.267). Catalysed by 1-deoxy-D-xylulose-5-phosphate reductoisomerase: dxr (LCG60_00200), LCG60_06270.
(3) 2-C-Methyl-D-erythritol 4-phosphate => 4-(Cytidine 5'-diphospho)-2-C-methyl-D-erythritol. 2-C-Methyl-D-erythritol 4-phosphate + CTP <=> 4-(Cytidine 5'-diphospho)-2-C-methyl-D-erythritol + Diphosphate (R05633, EC 2.7.7.60). Catalysed by 2-C-methyl-D-erythritol 4-phosphate cytidylyltransferase: ispD (LCG60_26600).
(4) 4-(Cytidine 5'-diphospho)-2-C-methyl-D-erythritol => 2-Phospho-4-(cytidine 5'-diphospho)-2-C-methyl-D-erythritol. 4-(Cytidine 5'-diphospho)-2-C-methyl-D-erythritol + ATP <=> 2-Phospho-4-(cytidine 5'-diphospho)-2-C-methyl-D-erythritol + ADP (R05634, EC 2.7.1.148). Catalysed by 4-diphosphocytidyl-2-C-methyl-D-erythritol kinase: ispE (LCG60_26815).
(5) 2-Phospho-4-(cytidine 5'-diphospho)-2-C-methyl-D-erythritol => 2-C-Methyl-D-erythritol 2,4-cyclodiphosphate. 2-Phospho-4-(cytidine 5'-diphospho)-2-C-methyl-D-erythritol <=> 2-C-Methyl-D-erythritol 2,4-cyclodiphosphate + CMP (R05637, EC 4.6.1.12). Catalysed by 2-C-methyl-D-erythritol 2,4-cyclodiphosphate synthase: ispF (LCG60_26595).
(6) 2-C-Methyl-D-erythritol 2,4-cyclodiphosphate => 1-Hydroxy-2-methyl-2-butenyl 4-diphosphate. 2-C-Methyl-D-erythritol 2,4-cyclodiphosphate + 2 Reduced ferredoxin <=> 1-Hydroxy-2-methyl-2-butenyl 4-diphosphate + H2O + 2 Oxidized ferredoxin (R08689, EC 1.17.7.1). Catalysed by (E)-4-hydroxy-3-methylbut-2-enyl-diphosphate synthase: ispG (LCG60_02500). Alternatively: 1-Hydroxy-2-methyl-2-butenyl 4-diphosphate + H2O + Oxidized flavodoxin <=> 2-C-Methyl-D-erythritol 2,4-cyclodiphosphate + Reduced flavodoxin (R10859, EC 1.17.7.3). Catalysed by (E)-4-hydroxy-3-methylbut-2-enyl-diphosphate synthase: ispG.
(7) 1-Hydroxy-2-methyl-2-butenyl 4-diphosphate => Isopentenyl diphosphate. 1-Hydroxy-2-methyl-2-butenyl 4-diphosphate + 2 Reduced ferredoxin + 2 H+ <=> Isopentenyl diphosphate + 2 Oxidized ferredoxin + H2O (R05884, EC 1.17.7.4). Catalysed by 4-hydroxy-3-methylbut-2-en-1-yl diphosphate reductase: ispH (LCG60_02545).
(8) Isopentenyl diphosphate <=> Dimethylallyl diphosphate (R01123, EC 5.3.3.2). Catalysed by isopentenyl-diphosphate Delta-isomerase: LCG60_21585.

C10-C20 isoprenoid biosynthesis, bacteria (module M00364, complete in this genome)
(1) Dimethylallyl diphosphate + Isopentenyl diphosphate => Geranyl diphosphate. Dimethylallyl diphosphate + Isopentenyl diphosphate <=> Diphosphate + Geranyl diphosphate (R01658, EC 2.5.1.1). Catalysed by geranylgeranyl diphosphate synthase, type II: ispA (LCG60_01995).
(2) Geranyl diphosphate + Isopentenyl diphosphate => trans,trans-Farnesyl diphosphate. Geranyl diphosphate + Isopentenyl diphosphate <=> Diphosphate + trans,trans-Farnesyl diphosphate (R02003, EC 2.5.1.10). Catalysed by geranylgeranyl diphosphate synthase, type II: ispA.
(3) trans,trans-Farnesyl diphosphate + Isopentenyl diphosphate => Geranylgeranyl diphosphate. trans,trans-Farnesyl diphosphate + Isopentenyl diphosphate <=> Diphosphate + Geranylgeranyl diphosphate (R02061, EC 2.5.1.29). Catalysed by geranylgeranyl diphosphate synthase, type II: ispA.

Further reactions
Acetyl-CoA <=> Acetoacetyl-CoA. 2 Acetyl-CoA <=> CoA + Acetoacetyl-CoA (R00238, EC 2.3.1.9). Catalysed by acetyl-CoA C-acetyltransferase: LCG60_01230, LCG60_19550.
1-Hydroxy-2-methyl-2-butenyl 4-diphosphate => Dimethylallyl diphosphate. Dimethylallyl diphosphate + 2 Oxidized ferredoxin + H2O <=> 1-Hydroxy-2-methyl-2-butenyl 4-diphosphate + 2 Reduced ferredoxin + 2 H+ (R08210, EC 1.17.7.4). Catalysed by 4-hydroxy-3-methylbut-2-en-1-yl diphosphate reductase: ispH.
trans,trans-Farnesyl diphosphate => di-trans,poly-cis-Undecaprenyl diphosphate. trans,trans-Farnesyl diphosphate + 8 Isopentenyl diphosphate <=> di-trans,poly-cis-Undecaprenyl diphosphate + 8 Diphosphate (R06447, EC 2.5.1.31). Catalysed by undecaprenyl diphosphate synthase: uppS (LCG60_00210).
trans,trans-Farnesyl diphosphate => all-trans-Heptaprenyl diphosphate. trans,trans-Farnesyl diphosphate + 4 Isopentenyl diphosphate <=> all-trans-Heptaprenyl diphosphate + 4 Diphosphate (R09247, EC 2.5.1.30). Catalysed by heptaprenyl diphosphate synthase component 1: LCG60_21520; heptaprenyl diphosphate synthase component 2: hepT (LCG60_21510).

Modules complete in this genome
C10-C20 isoprenoid biosynthesis, bacteria (M00364)
C5 isoprenoid biosynthesis, non-mevalonate pathway (M00096)
